AGORA2 Clostridium botulinum A2 str Kyoto: Vitamin B6 metabolism
Organism: Clostridium botulinum A2 str Kyoto
11 reactions and 15 genes.

1. 4-Hydroxy-L-threonine synthase, EC 4.2.3.1
   H2O + O-Phospho-4-hydroxy-L-threonine -> 4-Hydroxy-L-threonine + phosphate  (cytosol)
   Genes: WP_012705131.1 or WP_003356546.1 or CLM_RS08865 or CLM_RS05260

2. 4-Hydroxy-L-threonine decarboxylase
   4-Hydroxy-L-threonine + H+ <-> 3-Aminopropane-1,2-diol + CO2  (cytosol)
   Genes: WP_012704083.1

3. 4-hydroxythreonine-4-phosphate dehydrogenase, EC 1.1.1.262
   2-Amino-3-oxo-4-phosphonooxybutyrate + H+ -> 3-Amino-2-oxopropyl phosphate + CO2  (cytosol)
   Genes: CLM_RS11420 or WP_012047748.1

4. 4-(phosphonooxy)threonine:NAD oxidoreductase
   NAD+ + O-Phospho-4-hydroxy-L-threonine <-> 3-Amino-2-oxopropyl phosphate + CO2 + NADH  (cytosol)
   Genes: CLM_RS11420 or WP_012047748.1

5. Erythrose 4-phosphate dehydrogenase, EC 1.2.1.72
   D-Erythrose 4-phosphate + H2O + NAD+ <-> 4-Phospho-D-erythronate + 2 H+ + NADH  (cytosol)
   Genes: 536232.3.1153.peg

6. Erythronate 4-phosphate (4per) dehydrogenase, EC 1.1.1.290
   4-Phospho-D-erythronate + NAD+ <-> H+ + NADH + 2-Oxo-3-hydroxy-4-phosphobutanoate  (cytosol)
   Genes: 536232.3.1182_4.peg

7. Pyridoxine biosynthesis glutamine amidotransferase, EC 2.4.2.-
   Glyceraldehyde 3-phosphate + L-glutamine + D-ribulose 5-phosphate(2-) -> L-glutamate + 3 H2O + H+ + phosphate + Pyridoxal 5-phosphate  (cytosol)

8. Pyridoxamine Kinase, EC 2.7.1.35
   ATP + Pyridoxamine -> ADP + H+ + Pyridoxamine 5-phosphate  (cytosol)
   Genes: CLM_RS07400 or (WP_012705461.1 or WP_012703712.1 or CLM_RS08870)

9. Pyridoxal Dehydrogenase, EC 1.2.3.8
   H2O + O2 + Pyridoxal -> 4-pyridoxate + Hydrogen peroxide  (cytosol)
   Genes: WP_012705118.1

10. Pyridoxal Kinase, EC 2.7.1.35
   ATP + Pyridoxal -> ADP + H+ + Pyridoxal 5-phosphate  (cytosol)
   Genes: 536232.3.1449_11.peg

11. Pyridoxine Kinase, EC 2.7.1.35
   ATP + Pyridoxine -> ADP + H+ + Pyridoxine 5-phosphate  (cytosol)
   Genes: CLM_RS07400 or (WP_012705461.1 or WP_012703712.1 or CLM_RS08870)

Genes: WP_012705131.1, WP_003356546.1, CLM_RS08865, CLM_RS05260, CLM_RS11420, WP_012047748.1, 536232.3.1153.peg, WP_012704083.1, 536232.3.1182_4.peg, CLM_RS07400, WP_012705461.1, WP_012703712.1, CLM_RS08870, WP_012705118.1, 536232.3.1449_11.peg